Exchange and demand reactions in Lentilactobacillus parabuchneri
Subsystem of Lactobacillus parabuchneri strain FAM23281 (Tjmoutinho/Lactobacillus), a genome-scale metabolic model of Lentilactobacillus parabuchneri. It holds 94 reactions.

Boundary reactions, extracellular, both ways: H+; L-methionine R-oxide; Pb; Glycine; L-alanylglycine; ala-L-Thr-L; ala-L-glu-L; Salicin; Cd2+; GLUM; D-Fructose; H2O; L-Glutamate; Na+; Cu2+; D-Mannitol; Cys-Gly; GLCN; NH3; L-Arginine; Ornithine; Maltose; Glycerol; Gly-Met; Phosphate; L-Methionine; Zn2+; ala-L-asp-L; Sucrose; Dulcose; Gly-Phe; D-Serine; L-Serine; Xylose; D-Methionine; N-Acetyl-D-glucosamine; Butyro-betaine; Gly-Cys; Ursin; XAN; Gly-Gln; Allantoin; Riboflavin; Sorbitol; D-Alanine; Cytosine; Mg; D-Mannose; Thiamin; L-Lysine; BET; Gly-Tyr; fe3; Mn2+; Co2+; ARSENOBETAINE; L-Methionine S-oxide; 2-Oxoglutarate; Hg2+; Ala-Leu; gly-asp-L; D-Glucose; TRHL; HYXN; crotonobetaine; gly-pro-L; Gly-Leu; BIOT; O2; gly-glu-L; Ala-Gln; Uracil; L-Glutamine; met-L-ala-L; gly-asn-L; K+; LACT; Ala-His; CO2; Ca2+; Cobinamide; dGTP; Heme; PAN; Spermidine; L-Valine; Cl-; L-Isoleucine; ocdca; Sulfate; Menaquinone 7; Nicotinamide ribonucleotide; Folate.

Boundary reactions, cytosol, both ways: Biomass.